# Biosynthesis of secondary metabolites - Oceanobacillus jeddahense (part 1 of 2)
KEGG pathway ojd01110
Organism: Oceanobacillus jeddahense (Prokaryotes > Bacteria > Bacilli > Oceanobacillus)
Genes are placed on KEGG's reference pathway by orthology. The organism may not use every step.
Only part of this genome's gene assignments is listed here.
Class: Pathway map

Valine/isoleucine biosynthesis, pyruvate => valine / 2-oxobutanoate => isoleucine (module M00019, complete in this genome):
Step 1: Pyruvate <=> (S)-2-Acetolactate. (S)-2-Acetolactate + CO2 <=> 2 Pyruvate (R00226, EC 2.2.1.6). Catalysed by acetolactate synthase I/II/III large subunit: ilvB (NP439_19570), NP439_23315; acetolactate synthase I/III small subunit: ilvN (NP439_19565).
Step 2: (S)-2-Acetolactate <=> 3-Hydroxy-3-methyl-2-oxobutanoic acid (R05071, EC 1.1.1.86). Catalysed by ketol-acid reductoisomerase: ilvC (NP439_19560).
Step 3: 3-Hydroxy-3-methyl-2-oxobutanoic acid <=> (R)-2,3-Dihydroxy-3-methylbutanoate. (R)-2,3-Dihydroxy-3-methylbutanoate + NADP+ <=> 3-Hydroxy-3-methyl-2-oxobutanoic acid + NADPH + H+ (R04440, EC 1.1.1.86). Catalysed by ketol-acid reductoisomerase: ilvC.
* Alternative to steps 2-3: (S)-2-Acetolactate => (R)-2,3-Dihydroxy-3-methylbutanoate. (R)-2,3-Dihydroxy-3-methylbutanoate + NADP+ <=> (S)-2-Acetolactate + NADPH + H+ (R04439, EC 1.1.1.86). Catalysed by ketol-acid reductoisomerase: ilvC.
Step 4: (R)-2,3-Dihydroxy-3-methylbutanoate <=> 3-Methyl-2-oxobutanoic acid. (R)-2,3-Dihydroxy-3-methylbutanoate <=> 3-Methyl-2-oxobutanoic acid + H2O (R04441, EC 4.2.1.9). Catalysed by dihydroxy-acid dehydratase: ilvD (NP439_04455), ilvD (NP439_19575).
Step 5: 3-Methyl-2-oxobutanoic acid <=> L-Valine. L-Valine + 2-Oxoglutarate <=> 3-Methyl-2-oxobutanoic acid + L-Glutamate (R01214, EC 2.6.1.42). Catalysed by branched-chain amino acid aminotransferase: NP439_19595.
Step 6: New starting compound: 2-Oxobutanoate <=> (S)-2-Aceto-2-hydroxybutanoate. Pyruvate + 2-Oxobutanoate <=> (S)-2-Aceto-2-hydroxybutanoate + CO2 (R08648, EC 2.2.1.6). Catalysed by acetolactate synthase I/II/III large subunit: ilvB, NP439_23315; acetolactate synthase I/III small subunit: ilvN.
Step 7: (S)-2-Aceto-2-hydroxybutanoate <=> (R)-3-Hydroxy-3-methyl-2-oxopentanoate (R05069, EC 1.1.1.86). Catalysed by ketol-acid reductoisomerase: ilvC.
Step 8: (R)-3-Hydroxy-3-methyl-2-oxopentanoate <=> (R)-2,3-Dihydroxy-3-methylpentanoate. (R)-2,3-Dihydroxy-3-methylpentanoate + NADP+ <=> (R)-3-Hydroxy-3-methyl-2-oxopentanoate + NADPH + H+ (R05068, EC 1.1.1.86). Catalysed by ketol-acid reductoisomerase: ilvC.
Step 9: (R)-2,3-Dihydroxy-3-methylpentanoate <=> (S)-3-Methyl-2-oxopentanoic acid. (R)-2,3-Dihydroxy-3-methylpentanoate <=> (S)-3-Methyl-2-oxopentanoic acid + H2O (R05070, EC 4.2.1.9). Catalysed by dihydroxy-acid dehydratase: ilvD.
Step 10: (S)-3-Methyl-2-oxopentanoic acid <=> L-Isoleucine. L-Isoleucine + 2-Oxoglutarate <=> (S)-3-Methyl-2-oxopentanoic acid + L-Glutamate (R02199, EC 2.6.1.42). Catalysed by branched-chain amino acid aminotransferase: NP439_19595.

Histidine biosynthesis, PRPP => histidine (module M00026, complete in this genome):
Step 1: 5-Phospho-alpha-D-ribose 1-diphosphate <=> 1-(5-Phospho-D-ribosyl)-ATP. 1-(5-Phospho-D-ribosyl)-ATP + Diphosphate <=> ATP + 5-Phospho-alpha-D-ribose 1-diphosphate (R01071, EC 2.4.2.17). Catalysed by ATP phosphoribosyltransferase: hisG (NP439_05290).
Step 2: 1-(5-Phospho-D-ribosyl)-ATP <=> Phosphoribosyl-AMP. 1-(5-Phospho-D-ribosyl)-ATP + H2O <=> Phosphoribosyl-AMP + Diphosphate (R04035, EC 3.6.1.31). Catalysed by phosphoribosyl-AMP cyclohydrolase / phosphoribosyl-ATP pyrophosphohydrolase: hisIE (NP439_05260).
Step 3: Phosphoribosyl-AMP <=> 5-(5-Phospho-D-ribosylaminoformimino)-1-(5-phosphoribosyl)-imidazole-4-carboxamide. Phosphoribosyl-AMP + H2O <=> 5-(5-Phospho-D-ribosylaminoformimino)-1-(5-phosphoribosyl)-imidazole-4-carboxamide (R04037, EC 3.5.4.19). Catalysed by phosphoribosyl-AMP cyclohydrolase / phosphoribosyl-ATP pyrophosphohydrolase: hisIE.
Step 4: 5-(5-Phospho-D-ribosylaminoformimino)-1-(5-phosphoribosyl)-imidazole-4-carboxamide <=> N-(5'-Phospho-D-1'-ribulosylformimino)-5-amino-1-(5''-phospho-D-ribosyl)-4-imidazolecarboxamide (R04640, EC 5.3.1.16). Catalysed by phosphoribosylformimino-5-aminoimidazole carboxamide ribotide isomerase: hisA (NP439_05270).
Step 5: N-(5'-Phospho-D-1'-ribulosylformimino)-5-amino-1-(5''-phospho-D-ribosyl)-4-imidazolecarboxamide <=> D-erythro-1-(Imidazol-4-yl)glycerol 3-phosphate. N-(5'-Phospho-D-1'-ribulosylformimino)-5-amino-1-(5''-phospho-D-ribosyl)-4-imidazolecarboxamide + L-Glutamine <=> D-erythro-1-(Imidazol-4-yl)glycerol 3-phosphate + 1-(5'-Phosphoribosyl)-5-amino-4-imidazolecarboxamide + L-Glutamate (R04558, EC 4.3.2.10). Catalysed by imidazole glycerol-phosphate synthase subunit HisF: hisF (NP439_05265); imidazole glycerol-phosphate synthase subunit HisH: hisH (NP439_05275).
Step 6: D-erythro-1-(Imidazol-4-yl)glycerol 3-phosphate <=> 3-(Imidazol-4-yl)-2-oxopropyl phosphate. D-erythro-1-(Imidazol-4-yl)glycerol 3-phosphate <=> 3-(Imidazol-4-yl)-2-oxopropyl phosphate + H2O (R03457, EC 4.2.1.19). Catalysed by imidazoleglycerol-phosphate dehydratase: hisB (NP439_05280).
Step 7: 3-(Imidazol-4-yl)-2-oxopropyl phosphate <=> L-Histidinol phosphate. L-Histidinol phosphate + 2-Oxoglutarate <=> 3-(Imidazol-4-yl)-2-oxopropyl phosphate + L-Glutamate (R03243, EC 2.6.1.9). Catalysed by histidinol-phosphate aminotransferase: hisC (NP439_05255), hisC (NP439_12870).
Step 8: L-Histidinol phosphate <=> L-Histidinol. L-Histidinol phosphate + H2O <=> L-Histidinol + Orthophosphate (R03013, EC 3.1.3.15). Catalysed by histidinol-phosphatase (PHP family): NP439_05300.
Step 9: L-Histidinol <=> L-Histidinal. L-Histidinol + NAD+ <=> L-Histidinal + NADH + H+ (R03012, EC 1.1.1.23). Catalysed by histidinol dehydrogenase: hisD (NP439_05285).
Step 10: L-Histidinal <=> L-Histidine. L-Histidinal + H2O + NAD+ <=> L-Histidine + NADH + H+ (R01163, EC 1.1.1.23). Catalysed by histidinol dehydrogenase: hisD.

Riboflavin biosynthesis, plants and bacteria, GTP => riboflavin/FMN/FAD (module M00125, complete in this genome):
Step 1: GTP <=> 2,5-Diamino-6-(5-phospho-D-ribosylamino)pyrimidin-4(3H)-one. GTP + 4 H2O <=> Formate + 2,5-Diamino-6-(5-phospho-D-ribosylamino)pyrimidin-4(3H)-one + 2 Orthophosphate (R00425, EC 3.5.4.25). Catalysed by 3,4-dihydroxy 2-butanone 4-phosphate synthase / GTP cyclohydrolase II: ribB (NP439_02545).
Step 2: 2,5-Diamino-6-(5-phospho-D-ribosylamino)pyrimidin-4(3H)-one <=> 5-Amino-6-(5'-phosphoribosylamino)uracil. 2,5-Diamino-6-(5-phospho-D-ribosylamino)pyrimidin-4(3H)-one + H2O <=> 5-Amino-6-(5'-phosphoribosylamino)uracil + Ammonia (R03459, EC 3.5.4.26). Catalysed by diaminohydroxyphosphoribosylaminopyrimidine deaminase / 5-amino-6-(5-phosphoribosylamino)uracil reductase: ribD (NP439_02535).
Step 3: 5-Amino-6-(5'-phosphoribosylamino)uracil <=> 5-Amino-6-(5'-phospho-D-ribitylamino)uracil. 5-Amino-6-(5'-phospho-D-ribitylamino)uracil + NADP+ <=> 5-Amino-6-(5'-phosphoribosylamino)uracil + NADPH + H+ (R03458, EC 1.1.1.193). Catalysed by diaminohydroxyphosphoribosylaminopyrimidine deaminase / 5-amino-6-(5-phosphoribosylamino)uracil reductase: ribD.
Step 4: 5-Amino-6-(5'-phospho-D-ribitylamino)uracil <=> 5-Amino-6-(1-D-ribitylamino)uracil. 5-Amino-6-(5'-phospho-D-ribitylamino)uracil + H2O <=> 5-Amino-6-(1-D-ribitylamino)uracil + Orthophosphate (R07280, EC 3.1.3.104). Catalysed by 5-amino-6-(5-phospho-D-ribitylamino)uracil phosphatase: NP439_17405.
Step 5: New starting compound: D-Ribulose 5-phosphate <=> L-3,4-Dihydroxybutan-2-one 4-phosphate. D-Ribulose 5-phosphate <=> L-3,4-Dihydroxybutan-2-one 4-phosphate + Formate (R07281, EC 4.1.99.12). Catalysed by 3,4-dihydroxy 2-butanone 4-phosphate synthase / GTP cyclohydrolase II: ribB.
Step 6: 5-Amino-6-(1-D-ribitylamino)uracil + L-3,4-Dihydroxybutan-2-one 4-phosphate <=> 6,7-Dimethyl-8-(D-ribityl)lumazine. 5-Amino-6-(1-D-ribitylamino)uracil + L-3,4-Dihydroxybutan-2-one 4-phosphate <=> 6,7-Dimethyl-8-(D-ribityl)lumazine + 2 H2O + Orthophosphate (R04457, EC 2.5.1.78). Catalysed by 6,7-dimethyl-8-ribityllumazine synthase: ribE (NP439_02550).
Step 7: 6,7-Dimethyl-8-(D-ribityl)lumazine <=> Riboflavin. 2 6,7-Dimethyl-8-(D-ribityl)lumazine <=> Riboflavin + 5-Amino-6-(1-D-ribitylamino)uracil (R00066, EC 2.5.1.9). Catalysed by riboflavin synthase: NP439_02540.
Step 8: Riboflavin <=> FMN. ATP + Riboflavin <=> ADP + FMN (R00549, EC 2.7.1.26). Catalysed by riboflavin kinase / FMN adenylyltransferase: NP439_15745.
Step 9: FMN <=> FAD. ATP + FMN <=> Diphosphate + FAD (R00161, EC 2.7.7.2). Catalysed by riboflavin kinase / FMN adenylyltransferase: NP439_15745.

Lysine biosynthesis, DAP aminotransferase pathway, aspartate => lysine (module M00527, complete in this genome):
Step 1: L-Aspartate <=> 4-Phospho-L-aspartate. ATP + L-Aspartate <=> ADP + 4-Phospho-L-aspartate (R00480, EC 2.7.2.4). Catalysed by aspartate kinase: NP439_12435, dapG (NP439_15690).
Step 2: 4-Phospho-L-aspartate <=> L-Aspartate 4-semialdehyde. L-Aspartate 4-semialdehyde + Orthophosphate + NADP+ <=> 4-Phospho-L-aspartate + NADPH + H+ (R02291, EC 1.2.1.11). Catalysed by aspartate-semialdehyde dehydrogenase: NP439_15695.
Step 3: L-Aspartate 4-semialdehyde <=> (2S,4S)-4-Hydroxy-2,3,4,5-tetrahydrodipicolinate. L-Aspartate 4-semialdehyde + Pyruvate <=> (2S,4S)-4-Hydroxy-2,3,4,5-tetrahydrodipicolinate + H2O (R10147, EC 4.3.3.7). Catalysed by 4-hydroxy-tetrahydrodipicolinate synthase: NP439_02255, NP439_02275, dapA (NP439_14435), dapA (NP439_23580).
Step 4: (2S,4S)-4-Hydroxy-2,3,4,5-tetrahydrodipicolinate <=> 2,3,4,5-Tetrahydrodipicolinate. 2,3,4,5-Tetrahydrodipicolinate + NAD+ + H2O <=> (2S,4S)-4-Hydroxy-2,3,4,5-tetrahydrodipicolinate + NADH + H+ (R04198, EC 1.17.1.8). Catalysed by 4-hydroxy-tetrahydrodipicolinate reductase: dapB (NP439_12940). Alternatively: 2,3,4,5-Tetrahydrodipicolinate + NADP+ + H2O <=> (2S,4S)-4-Hydroxy-2,3,4,5-tetrahydrodipicolinate + NADPH + H+ (R04199, EC 1.17.1.8). Catalysed by 4-hydroxy-tetrahydrodipicolinate reductase: dapB.
Step 5: 2,3,4,5-Tetrahydrodipicolinate <=> LL-2,6-Diaminoheptanedioate. LL-2,6-Diaminoheptanedioate + 2-Oxoglutarate <=> 2,3,4,5-Tetrahydrodipicolinate + L-Glutamate + H2O (R07613, EC 2.6.1.83). Catalysed by LL-diaminopimelate aminotransferase: NP439_04140.
Step 6: LL-2,6-Diaminoheptanedioate <=> meso-2,6-Diaminoheptanedioate (R02735, EC 5.1.1.7). Catalysed by diaminopimelate epimerase: dapF (NP439_18020).
Step 7: meso-2,6-Diaminoheptanedioate <=> L-Lysine. meso-2,6-Diaminoheptanedioate <=> L-Lysine + CO2 (R00451, EC 4.1.1.20). Catalysed by diaminopimelate decarboxylase: lysA (NP439_12620).

Shikimate pathway, phosphoenolpyruvate + erythrose-4P => chorismate (module M00022, complete in this genome):
Step 1: Phosphoenolpyruvate + D-Erythrose 4-phosphate <=> 2-Dehydro-3-deoxy-D-arabino-heptonate 7-phosphate. Phosphoenolpyruvate + D-Erythrose 4-phosphate + H2O <=> 2-Dehydro-3-deoxy-D-arabino-heptonate 7-phosphate + Orthophosphate (R01826, EC 2.5.1.54). Catalysed by 3-deoxy-7-phosphoheptulonate synthase / chorismate mutase: NP439_17465.
Step 2: 2-Dehydro-3-deoxy-D-arabino-heptonate 7-phosphate <=> 3-Dehydroquinate. 2-Dehydro-3-deoxy-D-arabino-heptonate 7-phosphate <=> 3-Dehydroquinate + Orthophosphate (R03083, EC 4.2.3.4). Catalysed by 3-dehydroquinate synthase: aroB (NP439_12860).
Step 3: 3-Dehydroquinate <=> 3-Dehydroshikimate. 3-Dehydroquinate <=> 3-Dehydroshikimate + H2O (R03084, EC 4.2.1.10). Catalysed by 3-dehydroquinate dehydratase I: aroD (NP439_04535).
Step 4: 3-Dehydroshikimate <=> Shikimate. Shikimate + NADP+ <=> 3-Dehydroshikimate + NADPH + H+ (R02413, EC 1.1.1.25). Catalysed by shikimate dehydrogenase: aroE (NP439_15495).
Step 5: Shikimate <=> Shikimate 3-phosphate. ATP + Shikimate <=> ADP + Shikimate 3-phosphate (R02412, EC 2.7.1.71). Catalysed by shikimate kinase: NP439_18765.
Step 6: Shikimate 3-phosphate <=> 5-O-(1-Carboxyvinyl)-3-phosphoshikimate. Phosphoenolpyruvate + Shikimate 3-phosphate <=> Orthophosphate + 5-O-(1-Carboxyvinyl)-3-phosphoshikimate (R03460, EC 2.5.1.19). Catalysed by 3-phosphoshikimate 1-carboxyvinyltransferase: aroA (NP439_02515), aroA (NP439_12880).
Step 7: 5-O-(1-Carboxyvinyl)-3-phosphoshikimate <=> Chorismate. 5-O-(1-Carboxyvinyl)-3-phosphoshikimate <=> Chorismate + Orthophosphate (R01714, EC 4.2.3.5). Catalysed by chorismate synthase: aroC (NP439_12855).

Tryptophan biosynthesis, chorismate => tryptophan (module M00023, complete in this genome):
Step 1: Chorismate <=> Anthranilate. Chorismate + Ammonia <=> Anthranilate + Pyruvate + H2O (R00985, EC 4.1.3.27). Catalysed by anthranilate synthase component I: trpE (NP439_05095); anthranilate synthase component II: NP439_05090, NP439_06315. Alternatively: Chorismate + L-Glutamine <=> Anthranilate + Pyruvate + L-Glutamate (R00986, EC 4.1.3.27). Catalysed by anthranilate synthase component I: trpE; anthranilate synthase component II: NP439_05090, NP439_06315.
Step 2: Anthranilate <=> N-(5-Phospho-D-ribosyl)anthranilate. N-(5-Phospho-D-ribosyl)anthranilate + Diphosphate <=> Anthranilate + 5-Phospho-alpha-D-ribose 1-diphosphate (R01073, EC 2.4.2.18). Catalysed by anthranilate phosphoribosyltransferase: trpD (NP439_05085).
Step 3: N-(5-Phospho-D-ribosyl)anthranilate <=> 1-(2-Carboxyphenylamino)-1-deoxy-D-ribulose 5-phosphate (R03509, EC 5.3.1.24). Catalysed by phosphoribosylanthranilate isomerase: NP439_05075.
Step 4: 1-(2-Carboxyphenylamino)-1-deoxy-D-ribulose 5-phosphate <=> Indoleglycerol phosphate. 1-(2-Carboxyphenylamino)-1-deoxy-D-ribulose 5-phosphate <=> Indoleglycerol phosphate + CO2 + H2O (R03508, EC 4.1.1.48). Catalysed by indole-3-glycerol phosphate synthase: trpC (NP439_05080).
Step 5: Indoleglycerol phosphate <=> L-Tryptophan. L-Serine + Indoleglycerol phosphate <=> L-Tryptophan + D-Glyceraldehyde 3-phosphate + H2O (R02722, EC 4.2.1.20). Catalysed by tryptophan synthase alpha chain: trpA (NP439_05065); tryptophan synthase beta chain: trpB (NP439_05070).

Threonine biosynthesis, aspartate => homoserine => threonine (module M00018, complete in this genome):
Step 1: L-Aspartate <=> 4-Phospho-L-aspartate. Reaction R00480 (NP439_12435, dapG), as in step 1 of module M00527.
Step 2: 4-Phospho-L-aspartate <=> L-Aspartate 4-semialdehyde. Reaction R02291 (NP439_15695), as in step 2 of module M00527.
Step 3: L-Aspartate 4-semialdehyde <=> L-Homoserine. L-Homoserine + NAD+ <=> L-Aspartate 4-semialdehyde + NADH + H+ (R01773, EC 1.1.1.3). Catalysed by homoserine dehydrogenase: NP439_04700. Alternatively: L-Homoserine + NADP+ <=> L-Aspartate 4-semialdehyde + NADPH + H+ (R01775, EC 1.1.1.3). Catalysed by homoserine dehydrogenase: NP439_04700.
Step 4: L-Homoserine <=> O-Phospho-L-homoserine. ATP + L-Homoserine <=> ADP + O-Phospho-L-homoserine (R01771, EC 2.7.1.39). Catalysed by homoserine kinase: thrB (NP439_04690).
Step 5: O-Phospho-L-homoserine <=> L-Threonine. O-Phospho-L-homoserine + H2O <=> L-Threonine + Orthophosphate (R01466, EC 4.2.3.1). Catalysed by threonine synthase: thrC (NP439_04695).

Pantothenate biosynthesis, valine/L-aspartate => pantothenate (module M00119, complete in this genome):
Step 1: L-Valine <=> 3-Methyl-2-oxobutanoic acid. Reaction R01214 (NP439_19595), as in step 5 of module M00019.
Step 2: 3-Methyl-2-oxobutanoic acid <=> 2-Dehydropantoate. 5,10-Methylenetetrahydrofolate + 3-Methyl-2-oxobutanoic acid + H2O <=> Tetrahydrofolate + 2-Dehydropantoate (R01226, EC 2.1.2.11). Catalysed by 3-methyl-2-oxobutanoate hydroxymethyltransferase: panB (NP439_22890).
Step 3: 2-Dehydropantoate <=> (R)-Pantoate. (R)-Pantoate + NADP+ <=> 2-Dehydropantoate + NADPH + H+ (R02472, EC 1.1.1.169). Catalysed by 2-dehydropantoate 2-reductase: NP439_22885.
Step 4: New starting compound: L-Aspartate <=> beta-Alanine. L-Aspartate <=> beta-Alanine + CO2 (R00489, EC 4.1.1.11). Catalysed by aspartate 1-decarboxylase: NP439_22900.
Step 5: (R)-Pantoate + beta-Alanine <=> Pantothenate. ATP + (R)-Pantoate + beta-Alanine <=> AMP + Diphosphate + Pantothenate (R02473, EC 6.3.2.1). Catalysed by pantoate--beta-alanine ligase: panC (NP439_22895).

Leucine biosynthesis, 2-oxoisovalerate => 2-oxoisocaproate (module M00432, complete in this genome):
Step 1: 3-Methyl-2-oxobutanoic acid + Acetyl-CoA <=> alpha-Isopropylmalate. alpha-Isopropylmalate + CoA <=> Acetyl-CoA + 3-Methyl-2-oxobutanoic acid + H2O (R01213, EC 2.3.3.13). Catalysed by 2-isopropylmalate synthase: NP439_08255, NP439_19555.
Step 2: alpha-Isopropylmalate <=> (2R,3S)-3-Isopropylmalate. alpha-Isopropylmalate <=> 2-Isopropylmaleate + H2O (R03968, EC 4.2.1.33). Catalysed by 3-isopropylmalate/(R)-2-methylmalate dehydratase large subunit: leuC (NP439_19545), NP439_20870; 3-isopropylmalate/(R)-2-methylmalate dehydratase small subunit: leuD (NP439_19540), NP439_20865. Then: (2R,3S)-3-Isopropylmalate <=> 2-Isopropylmaleate + H2O (R04001, EC 4.2.1.33). Catalysed by 3-isopropylmalate/(R)-2-methylmalate dehydratase large subunit: leuC, NP439_20870; 3-isopropylmalate/(R)-2-methylmalate dehydratase small subunit: leuD, NP439_20865.
Step 3: (2R,3S)-3-Isopropylmalate => 4-Methyl-2-oxopentanoate. (2R,3S)-3-Isopropylmalate + NAD+ <=> (2S)-2-Isopropyl-3-oxosuccinate + NADH + H+ (R04426, EC 1.1.1.85). Catalysed by 3-isopropylmalate dehydrogenase: leuB (NP439_19550). Then: 4-Methyl-2-oxopentanoate + CO2 <=> (2S)-2-Isopropyl-3-oxosuccinate (R01652). Non-enzymatic.

C10-C20 isoprenoid biosynthesis, bacteria (module M00364, complete in this genome):
Step 1: Dimethylallyl diphosphate + Isopentenyl diphosphate <=> Geranyl diphosphate. Dimethylallyl diphosphate + Isopentenyl diphosphate <=> Diphosphate + Geranyl diphosphate (R01658, EC 2.5.1.1). Catalysed by geranylgeranyl diphosphate synthase, type II: NP439_14640.
Step 2: Geranyl diphosphate + Isopentenyl diphosphate <=> trans,trans-Farnesyl diphosphate. Geranyl diphosphate + Isopentenyl diphosphate <=> Diphosphate + trans,trans-Farnesyl diphosphate (R02003, EC 2.5.1.10). Catalysed by geranylgeranyl diphosphate synthase, type II: NP439_14640.
Step 3: trans,trans-Farnesyl diphosphate + Isopentenyl diphosphate <=> Geranylgeranyl diphosphate. trans,trans-Farnesyl diphosphate + Isopentenyl diphosphate <=> Diphosphate + Geranylgeranyl diphosphate (R02061, EC 2.5.1.29). Catalysed by geranylgeranyl diphosphate synthase, type II: NP439_14640.

Cysteine biosynthesis, serine => cysteine (module M00021, complete in this genome):
Step 1: L-Serine <=> O-Acetyl-L-serine. L-Serine + Acetyl-CoA <=> O-Acetyl-L-serine + CoA (R00586, EC 2.3.1.30). Catalysed by serine O-acetyltransferase: cysE (NP439_00585).
Step 2: O-Acetyl-L-serine + Hydrogen sulfide <=> L-Cysteine. O-Acetyl-L-serine + Hydrogen sulfide <=> L-Cysteine + Acetate (R00897, EC 2.5.1.47). Catalysed by cysteine synthase: cysK (NP439_00445), cysK (NP439_14440).

Menaquinone biosynthesis, chorismate (+ polyprenyl-PP) => menaquinol (module M00116, partly present):
Step 1: Chorismate <=> Isochorismate (R01717, EC 5.4.4.2). Catalysed by menaquinone-specific isochorismate synthase: NP439_17925.
Step 2: Isochorismate <=> 2-Succinyl-5-enolpyruvyl-6-hydroxy-3-cyclohexene-1-carboxylate. Isochorismate + 2-Oxoglutarate <=> 2-Succinyl-5-enolpyruvyl-6-hydroxy-3-cyclohexene-1-carboxylate + CO2 (R08165, EC 2.2.1.9). Catalysed by 2-succinyl-5-enolpyruvyl-6-hydroxy-3-cyclohexene-1-carboxylate synthase: menD (NP439_17920).
Step 3: 2-Succinyl-5-enolpyruvyl-6-hydroxy-3-cyclohexene-1-carboxylate <=> (1R,6R)-6-Hydroxy-2-succinylcyclohexa-2,4-diene-1-carboxylate. 2-Succinyl-5-enolpyruvyl-6-hydroxy-3-cyclohexene-1-carboxylate <=> (1R,6R)-6-Hydroxy-2-succinylcyclohexa-2,4-diene-1-carboxylate + Pyruvate (R08166, EC 4.2.99.20). Catalysed by 2-succinyl-6-hydroxy-2,4-cyclohexadiene-1-carboxylate synthase: menH (NP439_17915).
Step 4: (1R,6R)-6-Hydroxy-2-succinylcyclohexa-2,4-diene-1-carboxylate <=> 2-Succinylbenzoate. 2-Succinylbenzoate + H2O <=> (1R,6R)-6-Hydroxy-2-succinylcyclohexa-2,4-diene-1-carboxylate (R04031, EC 4.2.1.113). Catalysed by o-succinylbenzoate synthase: menC (NP439_19945), menC (NP439_23900).
Step 5: 2-Succinylbenzoate <=> 2-Succinylbenzoyl-CoA. ATP + 2-Succinylbenzoate + CoA <=> AMP + Diphosphate + 2-Succinylbenzoyl-CoA (R04030, EC 6.2.1.26). Catalysed by o-succinylbenzoate---CoA ligase: NP439_17905.
Step 6: 2-Succinylbenzoyl-CoA <=> 1,4-Dihydroxy-2-naphthoyl-CoA. 2-Succinylbenzoyl-CoA <=> 1,4-Dihydroxy-2-naphthoyl-CoA + H2O (R07263, EC 4.1.3.36). Catalysed by naphthoate synthase: menB (NP439_17910).
Step 7: 1,4-Dihydroxy-2-naphthoyl-CoA <=> 1,4-Dihydroxy-2-naphthoate. Reaction R07262.
Step 8: 1,4-Dihydroxy-2-naphthoate + all-trans-Polyprenyl diphosphate <=> Demethylmenaquinol. all-trans-Polyprenyl diphosphate + 1,4-Dihydroxy-2-naphthoate <=> Demethylmenaquinol + Diphosphate + CO2 (R10757, EC 2.5.1.74). Catalysed by 1,4-dihydroxy-2-naphthoate polyprenyltransferase: NP439_17930.
Step 9: Demethylmenaquinol <=> Menaquinol. Demethylmenaquinol + S-Adenosyl-L-methionine <=> Menaquinol + S-Adenosyl-L-homocysteine (R09736, EC 2.1.1.163). Catalysed by demethylmenaquinone methyltransferase / 2-methoxy-6-polyprenyl-1,4-benzoquinol methylase: menG (NP439_12835).

Heme biosynthesis, plants and bacteria, glutamate => heme (module M00121, partly present):
Step 1: L-Glutamate <=> L-Glutamyl-tRNA(Glu). Reaction R05578.
Step 2: L-Glutamyl-tRNA(Glu) <=> (S)-4-Amino-5-oxopentanoate. L-Glutamyl-tRNA(Glu) + NADPH + H+ <=> (S)-4-Amino-5-oxopentanoate + tRNA(Glu) + NADP+ (R04109, EC 1.2.1.70). Catalysed by glutamyl-tRNA reductase: hemA (NP439_12020).
Step 3: (S)-4-Amino-5-oxopentanoate <=> 5-Aminolevulinate. 5-Aminolevulinate <=> (S)-4-Amino-5-oxopentanoate (R02272, EC 5.4.3.8). Catalysed by glutamate-1-semialdehyde 2,1-aminomutase: NP439_08705, NP439_10025, hemL (NP439_12040).
Step 4: 5-Aminolevulinate <=> Porphobilinogen. 2 5-Aminolevulinate <=> Porphobilinogen + 2 H2O (R00036, EC 4.2.1.24). Catalysed by porphobilinogen synthase: hemB (NP439_12035).
Step 5: Porphobilinogen <=> Hydroxymethylbilane. 4 Porphobilinogen + H2O <=> Hydroxymethylbilane + 4 Ammonia (R00084, EC 2.5.1.61). Catalysed by hydroxymethylbilane synthase: hemC (NP439_12025).
Step 6: Hydroxymethylbilane <=> Uroporphyrinogen III. Hydroxymethylbilane <=> Uroporphyrinogen III + H2O (R03165, EC 4.2.1.75). Catalysed by uroporphyrinogen III methyltransferase / synthase: cobA (NP439_18210), cobA (NP439_18525).
Step 7: Uroporphyrinogen III <=> Coproporphyrinogen III. Uroporphyrinogen III <=> Coproporphyrinogen III + 4 CO2 (R03197, EC 4.1.1.37). Catalysed by uroporphyrinogen decarboxylase: hemE (NP439_11310).
Step 8: Coproporphyrinogen III <=> Protoporphyrinogen IX. Reaction R03220 or R06895.
Step 9: Protoporphyrinogen IX <=> Protoporphyrin. Protoporphyrinogen IX + 3 Oxygen <=> Protoporphyrin + 3 Hydrogen peroxide (R03222, EC 1.3.3.4). Catalysed by protoporphyrinogen/coproporphyrinogen III oxidase: hemY (NP439_11320).
Step 10: Protoporphyrin <=> Heme. Protoporphyrin + Fe2+ <=> Heme + 2 H+ (R00310, EC 4.98.1.1). Catalysed by protoporphyrin/coproporphyrin ferrochelatase: hemH (NP439_11315).

Siroheme biosynthesis, glutamyl-tRNA => siroheme (module M00846, partly present):
Step 1: L-Glutamyl-tRNA(Glu) <=> (S)-4-Amino-5-oxopentanoate. Reaction R04109 (hemA), as in step 2 of module M00121.
Step 2: (S)-4-Amino-5-oxopentanoate <=> 5-Aminolevulinate. Reaction R02272 (NP439_08705, NP439_10025, hemL), as in step 3 of module M00121.
Step 3: 5-Aminolevulinate <=> Porphobilinogen. Reaction R00036 (hemB), as in step 4 of module M00121.
Step 4: Porphobilinogen <=> Hydroxymethylbilane. Reaction R00084 (hemC), as in step 5 of module M00121.
Step 5: Hydroxymethylbilane <=> Uroporphyrinogen III. Reaction R03165 (cobA), as in step 6 of module M00121.
Step 6: Uroporphyrinogen III <=> Precorrin 2. 2 S-Adenosyl-L-methionine + Uroporphyrinogen III <=> 2 S-Adenosyl-L-homocysteine + Precorrin 2 (R03194, EC 2.1.1.107). Catalysed by uroporphyrinogen III methyltransferase / synthase: cobA.
Step 7: Precorrin 2 <=> Sirohydrochlorin. Reaction R03947.
Step 8: Sirohydrochlorin <=> Siroheme. Siroheme + 2 H+ <=> Fe2+ + Sirohydrochlorin (R02864, EC 4.99.1.4). Catalysed by sirohydrochlorin ferrochelatase: NP439_18205.

C5 isoprenoid biosynthesis, mevalonate pathway (module M00095, partly present):
Step 1: Acetyl-CoA <=> Acetoacetyl-CoA. 2 Acetyl-CoA <=> CoA + Acetoacetyl-CoA (R00238, EC 2.3.1.16, 2.3.1.9). Catalysed by acetyl-CoA C-acetyltransferase: NP439_04120, NP439_18635, NP439_21915, NP439_24080; acetyl-CoA acyltransferase: NP439_18325, NP439_19705.
Step 2: Acetoacetyl-CoA + Acetyl-CoA <=> (S)-3-Hydroxy-3-methylglutaryl-CoA. (S)-3-Hydroxy-3-methylglutaryl-CoA + CoA <=> Acetyl-CoA + H2O + Acetoacetyl-CoA (R01978, EC 2.3.3.10). Catalysed by hydroxymethylglutaryl-CoA synthase: NP439_17560.
Step 3: (S)-3-Hydroxy-3-methylglutaryl-CoA <=> (R)-Mevalonate. Reaction R02082.
Step 4: (R)-Mevalonate <=> (R)-5-Phosphomevalonate. ATP + (R)-Mevalonate <=> ADP + (R)-5-Phosphomevalonate (R02245, EC 2.7.1.36). Catalysed by mevalonate kinase: mvk (NP439_01475).
Step 5: (R)-5-Phosphomevalonate <=> (R)-5-Diphosphomevalonate. Reaction R03245.
Step 6: (R)-5-Diphosphomevalonate <=> Isopentenyl diphosphate. ATP + (R)-5-Diphosphomevalonate <=> ADP + Orthophosphate + Isopentenyl diphosphate + CO2 (R01121, EC 4.1.1.33). Catalysed by diphosphomevalonate decarboxylase: mvaD (NP439_01480).
Step 7: Isopentenyl diphosphate <=> Dimethylallyl diphosphate (R01123, EC 5.3.3.2). Catalysed by isopentenyl-diphosphate Delta-isomerase: fni (NP439_05175).

Ornithine-ammonia cycle (module M00978, partly present):
Step 1: Ammonia <=> L-Glutamine. ATP + L-Glutamate + Ammonia <=> ADP + Orthophosphate + L-Glutamine (R00253, EC 6.3.1.2). Catalysed by glutamine synthetase: glnA (NP439_03455), glnA (NP439_12420).
Step 2: L-Glutamine <=> Carbamoyl phosphate. 2 ATP + L-Glutamine + HCO3- + H2O <=> 2 ADP + Orthophosphate + L-Glutamate + Carbamoyl phosphate (R00575, EC 6.3.5.5). Catalysed by carbamoyl-phosphate synthase large subunit: carB (NP439_10895), carB (NP439_16295); carbamoyl-phosphate synthase small subunit: NP439_16300.
Step 3: Carbamoyl phosphate <=> L-Citrulline. Carbamoyl phosphate + L-Ornithine <=> Orthophosphate + L-Citrulline (R01398, EC 2.1.3.3). Catalysed by ornithine carbamoyltransferase: argF (NP439_04660).
Step 4: L-Citrulline <=> N-(L-Arginino)succinate. ATP + L-Citrulline + L-Aspartate <=> AMP + Diphosphate + N-(L-Arginino)succinate (R01954, EC 6.3.4.5). Catalysed by argininosuccinate synthase: NP439_22415.
Step 5: N-(L-Arginino)succinate <=> L-Arginine. N-(L-Arginino)succinate <=> Fumarate + L-Arginine (R01086, EC 4.3.2.1). Catalysed by argininosuccinate lyase: argH (NP439_22410).
Step 6: L-Arginine <=> CO2 + Ammonia. Reaction R13308.

Glyoxylate cycle (module M00012, partly present):
Step 1: Acetyl-CoA + Oxaloacetate <=> Citrate. Citrate + CoA <=> Acetyl-CoA + H2O + Oxaloacetate (R00351, EC 2.3.3.1, 2.3.3.5). Catalysed by citrate synthase: NP439_10010, mmgD (NP439_17630); 2-methylcitrate synthase: citZ (NP439_16885).
Step 2: Citrate <=> cis-Aconitate. Citrate <=> cis-Aconitate + H2O (R01325, EC 4.2.1.3). Catalysed by aconitate hydratase A / 2-methylisocitrate dehydratase: NP439_05855, acnA (NP439_14550).
Step 3: cis-Aconitate <=> Isocitrate. Isocitrate <=> cis-Aconitate + H2O (R01900, EC 4.2.1.3). Catalysed by aconitate hydratase A / 2-methylisocitrate dehydratase: NP439_05855, acnA.
Step 4: Isocitrate <=> Glyoxylate. Reaction R00479.
Step 5: Acetyl-CoA + Glyoxylate => (S)-Malate. Reaction R00472 or R00473 then R10612.
Step 6: (S)-Malate <=> Oxaloacetate. (S)-Malate + NAD+ <=> Oxaloacetate + NADH + H+ (R00342, EC 1.1.1.37). Catalysed by malate dehydrogenase: mdh (NP439_03840), mdh (NP439_16875).

Phenylalanine biosynthesis, chorismate => phenylpyruvate => phenylalanine (module M00024, partly present):
Step 1: Chorismate <=> Prephenate (R01715, EC 5.4.99.5). Catalysed by chorismate mutase: aroH (NP439_12865); 3-deoxy-7-phosphoheptulonate synthase / chorismate mutase: NP439_17465.
Step 2: Prephenate <=> Phenylpyruvate. Prephenate <=> Phenylpyruvate + H2O + CO2 (R01373, EC 4.2.1.51). Catalysed by prephenate dehydratase: pheA (NP439_12155).
Step 3: Phenylpyruvate <=> L-Phenylalanine. L-Phenylalanine + 2-Oxoglutarate <=> Phenylpyruvate + L-Glutamate (R00694, EC 2.6.1.9). Catalysed by histidinol-phosphate aminotransferase: hisC.

Trehalose biosynthesis, D-glucose-1P => trehalose (module M00565, partly present):
Step 1: D-Glucose 1-phosphate <=> ADP-glucose. ATP + D-Glucose 1-phosphate <=> Diphosphate + ADP-glucose (R00948, EC 2.7.7.27). Catalysed by glucose-1-phosphate adenylyltransferase: NP439_03580, NP439_03585.
Step 2: ADP-glucose <=> Amylose. ADP-glucose + Amylose <=> ADP + Amylose (R02421, EC 2.4.1.21). Catalysed by starch synthase: glgA (NP439_03595).
Step 3: Amylose <=> Starch (R02110, EC 2.4.1.18). Catalysed by 1,4-alpha-glucan branching enzyme: glgB (NP439_03575).
Step 4: Starch <=> Maltodextrin. Reaction R11261.
Step 5: Maltodextrin <=> 1-alpha-D-[(1->4)-alpha-D-Glucosyl](n-1)-alpha-D-glucopyranoside. Reaction R01824.
Step 6: 1-alpha-D-[(1->4)-alpha-D-Glucosyl](n-1)-alpha-D-glucopyranoside <=> alpha,alpha-Trehalose. Reaction R11256.

dTDP-L-Rha biosynthesis, Glc-1P => dTDP-L-Rha (module M00793, partly present):
Step 1: D-Glucose 1-phosphate <=> dTDP-glucose. dTTP + D-Glucose 1-phosphate <=> Diphosphate + dTDP-glucose (R02328, EC 2.7.7.24). Catalysed by glucose-1-phosphate thymidylyltransferase: rfbA (NP439_18485).
Step 2: dTDP-glucose <=> dTDP-4-oxo-6-deoxy-D-glucose. dTDP-glucose <=> dTDP-4-oxo-6-deoxy-D-glucose + H2O (R06513, EC 4.2.1.46). Catalysed by dTDP-glucose 4,6-dehydratase: rfbB (NP439_18480).
Step 3: dTDP-4-oxo-6-deoxy-D-glucose <=> dTDP-4-dehydro-beta-L-rhamnose. Reaction R06514.
Step 4: dTDP-4-dehydro-beta-L-rhamnose <=> dTDP-L-rhamnose. Reaction R02777.

Further reactions:
* trans,trans-Farnesyl diphosphate <=> Presqualene diphosphate. 2 trans,trans-Farnesyl diphosphate <=> Diphosphate + Presqualene diphosphate (R00702, EC 2.5.1.21). Catalysed by farnesyl-diphosphate farnesyltransferase: NP439_04715.
* Presqualene diphosphate <=> Squalene. Presqualene diphosphate + NADPH + H+ <=> Diphosphate + Squalene + NADP+ (R02872, EC 2.5.1.21). Catalysed by farnesyl-diphosphate farnesyltransferase: NP439_04715.
* 3-Oxo-OPC8-CoA <=> OPC6-CoA. OPC6-CoA + Acetyl-CoA <=> CoA + 3-Oxo-OPC8-CoA (R07891, EC 2.3.1.16). Catalysed by acetyl-CoA acyltransferase: NP439_18325, NP439_19705.
* 3-Oxo-OPC6-CoA <=> OPC4-CoA. OPC4-CoA + Acetyl-CoA <=> CoA + 3-Oxo-OPC6-CoA (R07895, EC 2.3.1.16). Catalysed by acetyl-CoA acyltransferase: NP439_18325, NP439_19705.
* 3-Oxo-OPC4-CoA <=> (+)-7-Isojasmonic acid CoA. (+)-7-Isojasmonic acid CoA + Acetyl-CoA <=> CoA + 3-Oxo-OPC4-CoA (R07899, EC 2.3.1.16). Catalysed by acetyl-CoA acyltransferase: NP439_18325, NP439_19705.
* (S)-3-Hydroxy-3-methylglutaryl-CoA <=> (R)-Mevalonate. (R)-Mevalonate + CoA + 2 NAD+ <=> (S)-3-Hydroxy-3-methylglutaryl-CoA + 2 NADH + 2 H+ (R02081, EC 1.1.1.88). Catalysed by hydroxymethylglutaryl-CoA reductase: NP439_01470.
* 2-Phosphoglycolate <=> Glycolate. 2-Phosphoglycolate + H2O <=> Glycolate + Orthophosphate (R01334, EC 3.1.3.18). Catalysed by phosphoglycolate phosphatase: NP439_02480.
* Glycolate + Oxygen <=> Glyoxylate + Hydrogen peroxide (R00475, EC 1.1.3.15). Catalysed by glycolate dehydrogenase FAD-linked subunit: glcD (NP439_03045), NP439_21720; glycolate dehydrogenase iron-sulfur subunit: NP439_03050, NP439_21715.
* Hydrogen peroxide <=> Oxygen. 2 Hydrogen peroxide <=> Oxygen + 2 H2O (R00009, EC 1.11.1.6). Catalysed by catalase: NP439_04550, NP439_05665, NP439_10260, NP439_10370, NP439_13800, NP439_15340.
* Glycine <=> L-Serine. 5,10-Methylenetetrahydrofolate + Glycine + H2O <=> Tetrahydrofolate + L-Serine (R00945, EC 2.1.2.1). Catalysed by glycine hydroxymethyltransferase: NP439_21690.
* Hydroxypyruvate <=> D-Glycerate. D-Glycerate + NAD+ <=> Hydroxypyruvate + NADH + H+ (R01388, EC 1.1.1.26). Catalysed by glyoxylate reductase: NP439_18035, NP439_20610, NP439_23850.
* Glycine <=> Ammonia. Glycine + Tetrahydrofolate + NAD+ <=> 5,10-Methylenetetrahydrofolate + Ammonia + CO2 + NADH + H+ (R01221, EC 1.4.1.27). Catalysed by glycine cleavage system P protein (glycine dehydrogenase) subunit 1: gcvPA (NP439_14780); glycine cleavage system P protein (glycine dehydrogenase) subunit 2: gcvPB (NP439_14775); dihydrolipoyl dehydrogenase: lpdA (NP439_10575), lpdA (NP439_12460), lpdA (NP439_16665); glycine cleavage system T protein (aminomethyltransferase): gcvT (NP439_14785); glycine cleavage system H protein: gcvH (NP439_18300).
* 2-Methoxy-6-all-trans-polyprenyl-1,4-benzoquinol <=> 5-Methoxy-2-methyl-3-(all-trans-polyprenyl)benzene-1,4-diol. S-Adenosyl-L-methionine + 2-Methoxy-6-all-trans-polyprenyl-1,4-benzoquinol <=> S-Adenosyl-L-homocysteine + 5-Methoxy-2-methyl-3-(all-trans-polyprenyl)benzene-1,4-diol (R09737, EC 2.1.1.201). Catalysed by demethylmenaquinone methyltransferase / 2-methoxy-6-polyprenyl-1,4-benzoquinol methylase: menG.
* D-Fructose 6-phosphate <=> D-Mannose 6-phosphate. D-Mannose 6-phosphate <=> D-Fructose 6-phosphate (R00772, EC 5.3.1.8). Catalysed by mannose-6-phosphate isomerase: manA (NP439_21025).
* 4-(Cytidine 5'-diphospho)-2-C-methyl-D-erythritol <=> 2-Phospho-4-(cytidine 5'-diphospho)-2-C-methyl-D-erythritol. 4-(Cytidine 5'-diphospho)-2-C-methyl-D-erythritol + ATP <=> 2-Phospho-4-(cytidine 5'-diphospho)-2-C-methyl-D-erythritol + ADP (R05634, EC 2.7.1.148). Catalysed by 4-diphosphocytidyl-2-C-methyl-D-erythritol kinase: ispE (NP439_00310).
* Anthraniloyl-CoA <=> 2-Methylquinolin-4-ol. Anthraniloyl-CoA + 2 Malonyl-CoA <=> 2-Methylquinolin-4-ol + 3 CO2 + 3 CoA (R12049, EC 2.3.1.-). Catalysed by acyl carrier protein: acpP (NP439_16120).
* Indoleglycerol phosphate <=> Indole. Indoleglycerol phosphate <=> Indole + D-Glyceraldehyde 3-phosphate (R02340, EC 4.2.1.20). Catalysed by tryptophan synthase alpha chain: trpA; tryptophan synthase beta chain: trpB.
* L-Methionine <=> S-Adenosyl-L-methionine. Orthophosphate + Diphosphate + S-Adenosyl-L-methionine <=> ATP + L-Methionine + H2O (R00177, EC 2.5.1.6). Catalysed by S-adenosylmethionine synthetase: metK (NP439_17860).
* Fe-coproporphyrin III <=> Heme. Fe-coproporphyrin III + 2 Hydrogen peroxide <=> Heme + 2 CO2 + 4 H2O (R11522, EC 1.3.98.5). Catalysed by hydrogen peroxide-dependent heme synthase: NP439_21970.
* L-Arogenate <=> L-Phenylalanine. L-Arogenate <=> L-Phenylalanine + H2O + CO2 (R00691, EC 4.2.1.51). Catalysed by prephenate dehydratase: pheA.
* Cadaverine => N-Hydroxycadaverine. Cadaverine + FADH2 + Oxygen <=> N-Hydroxycadaverine + FAD + H2O (R13598, EC 1.14.13.-). Catalysed by putrescine/cadaverine/1,3-diaminopropane N-hydroxylase: NP439_04050.
* trans,trans-Farnesyl diphosphate <=> di-trans,poly-cis-Undecaprenyl diphosphate. trans,trans-Farnesyl diphosphate + 8 Isopentenyl diphosphate <=> di-trans,poly-cis-Undecaprenyl diphosphate + 8 Diphosphate (R06447, EC 2.5.1.31). Catalysed by undecaprenyl diphosphate synthase: NP439_15810.
* trans,trans-Farnesyl diphosphate <=> all-trans-Heptaprenyl diphosphate. trans,trans-Farnesyl diphosphate + 4 Isopentenyl diphosphate <=> all-trans-Heptaprenyl diphosphate + 4 Diphosphate (R09247, EC 2.5.1.30). Catalysed by heptaprenyl diphosphate synthase component 2: hepT (NP439_12840).
* Acyl-carrier protein + Malonyl-CoA <=> Malonyl-[acyl-carrier protein]. Malonyl-CoA + Acyl-carrier protein <=> CoA + Malonyl-[acyl-carrier protein] (R01626, EC 2.3.1.39). Catalysed by [acyl-carrier-protein] S-malonyltransferase: fabD (NP439_16130).
* Acetyl-CoA <=> Malonyl-CoA. ATP + Acetyl-CoA + HCO3- <=> ADP + Orthophosphate + Malonyl-CoA (R00742, EC 6.4.1.2). Catalysed by acetyl-CoA carboxylase, biotin carboxylase subunit: NP439_14480, accC (NP439_14670); acetyl-CoA carboxylase carboxyl transferase subunit alpha: accA (NP439_16910); acetyl-CoA carboxylase carboxyl transferase subunit beta: accD (NP439_16915).
* Acetaldehyde <=> Acetate. Acetaldehyde + NAD+ + H2O <=> Acetate + NADH + H+ (R00710, EC 1.2.1.3). Catalysed by aldehyde dehydrogenase (NAD+): NP439_01430, NP439_02205, NP439_12515, NP439_20470.
* Acetate <=> Acetyl-CoA. ATP + Acetate + CoA <=> AMP + Diphosphate + Acetyl-CoA (R00235, EC 6.2.1.1). Catalysed by acetyl-CoA synthetase: acsA (NP439_00135), NP439_19625.
